One subsystem of AUG15_reduced_model_CF_ZeLa_P4_Bio144 (LewisLabUCSD/iCHO3K), a genome-scale metabolic model of an organism or community that the file does not name: 5 reactions and 3 genes.

1. hydrogen-peroxide:hydrogen-peroxide oxidoreductase EC:1.11.1.6, EC 1.11.1.21
   2 hydrogen peroxide => 2 h2o + o2  (cytosol)
   Genes: Cat

2. catalase, EC 1.11.1.21, 1.11.1.6
   2 hydrogen peroxide => 2 h2o + o2  (mitochondrion)
   Genes: Cat

3. superoxide dismutase, EC 1.15.1.1
   2 proton + 2 superoxide anion => o2 + hydrogen peroxide  (cytosol)
   Genes: Sod1

4. superoxide dismutase, EC 1.15.1.1
   2 proton + 2 superoxide anion => o2 + hydrogen peroxide  (mitochondrion)
   Genes: Sod2

5. superoxide dismutase, peroxisome, EC 1.15.1.1
   2 proton + 2 superoxide anion => o2 + hydrogen peroxide  (peroxisome)
   Genes: Sod1

Subsystem: ROS DETOXIFICATION